A KEGG organism pathway
Organism: Afipia carboxidovorans OM5 (Mississippi) (Prokaryotes > Bacteria > Alphaproteobacteria > Afipia)
The steps and any description are KEGG's general ones. This genome's genes are matched to them by orthology.

## Reaction sequence 1 (genes listed for only part of it)
1. Tetrahydrofolate <=> 5,10-Methylenetetrahydrofolate. 5,10-Methylenetetrahydrofolate + Glycine + H2O <=> Tetrahydrofolate + L-Serine (R00945, EC 2.1.2.1). Catalysed by glycine hydroxymethyltransferase: glyA (OCAR_5860).
2. 5,10-Methylenetetrahydrofolate <=> 5,10-Methenyltetrahydrofolate. 5,10-Methylenetetrahydrofolate + NADP+ <=> 5,10-Methenyltetrahydrofolate + NADPH (R01220, EC 1.5.1.5). Catalysed by methylenetetrahydrofolate dehydrogenase (NADP+) / methenyltetrahydrofolate cyclohydrolase: OCAR_4309.
3. 5,10-Methenyltetrahydrofolate <=> 10-Formyltetrahydrofolate. 5,10-Methenyltetrahydrofolate + H2O <=> 10-Formyltetrahydrofolate + H+ (R01655, EC 3.5.4.9). Catalysed by methylenetetrahydrofolate dehydrogenase (NADP+) / methenyltetrahydrofolate cyclohydrolase: OCAR_4309.
4. 10-Formyltetrahydrofolate <=> Tetrahydrofolate. Reaction R00943. No gene is listed for this step.

## Further reactions
5-Methyltetrahydrofolate <=> Tetrahydrofolate. 5-Methyltetrahydrofolate + L-Homocysteine <=> Tetrahydrofolate + L-Methionine (R00946, EC 2.1.1.13). Catalysed by 5-methyltetrahydrofolate--homocysteine methyltransferase: metH (OCAR_7439).
Tetrahydrofolate <=> 5,10-Methylenetetrahydrofolate. [Protein]-S8-aminomethyldihydrolipoyllysine + Tetrahydrofolate <=> Dihydrolipoylprotein + 5,10-Methylenetetrahydrofolate + Ammonia (R04125, EC 2.1.2.10). Catalysed by glycine cleavage system T protein (aminomethyltransferase): gcvT (OCAR_5434).
5,10-Methylenetetrahydrofolate <=> Dihydrofolate. dUMP + 5,10-Methylenetetrahydrofolate <=> Dihydrofolate + dTMP (R02101, EC 2.1.1.45). Catalysed by thymidylate synthase: thyA (OCAR_5276).
Dihydrofolate <=> Tetrahydrofolate. Tetrahydrofolate + NAD+ <=> Dihydrofolate + NADH + H+ (R00936, EC 1.5.1.3). Catalysed by dihydrofolate reductase: folA (OCAR_5277), OCAR_6331.
Dihydrofolate <=> Tetrahydrofolate. Tetrahydrofolate + NADP+ <=> Dihydrofolate + NADPH + H+ (R00939, EC 1.5.1.3). Catalysed by dihydrofolate reductase: folA, OCAR_6331.
5,10-Methylenetetrahydrofolate => 5-Methyltetrahydrofolate. 5-Methyltetrahydrofolate + NAD+ <=> 5,10-Methylenetetrahydrofolate + NADH + H+ (R07168, EC 1.5.1.54). Catalysed by methylenetetrahydrofolate reductase (NADH): metF (OCAR_7438).
5,10-Methenyltetrahydrofolate => Folinic acid. Folinic acid <=> 5,10-Methenyltetrahydrofolate + H2O (R02300, EC 2.1.2.10). Catalysed by glycine cleavage system T protein (aminomethyltransferase): gcvT.
Folinic acid => 5,10-Methenyltetrahydrofolate. ATP + Folinic acid + H+ <=> ADP + Orthophosphate + 5,10-Methenyltetrahydrofolate (R02301, EC 6.3.3.2). Catalysed by 5-formyltetrahydrofolate cyclo-ligase: OCAR_7307.
5,10-Methenyltetrahydrofolate => Tetrahydrofolate. 5'-Phosphoribosylglycinamide + 5,10-Methenyltetrahydrofolate + H2O <=> 5'-Phosphoribosyl-N-formylglycinamide + Tetrahydrofolate (R04326, EC 2.1.2.2). Catalysed by phosphoribosylglycinamide formyltransferase 1: purN (OCAR_6344).
10-Formyltetrahydrofolate => Tetrahydrofolate. 10-Formyltetrahydrofolate + H2O <=> Formate + Tetrahydrofolate (R00944, EC 3.5.1.10). Catalysed by formyltetrahydrofolate deformylase: purU (OCAR_5315).
10-Formyltetrahydrofolate => Tetrahydrofolate. L-Methionyl-tRNA + 10-Formyltetrahydrofolate <=> Tetrahydrofolate + N-Formylmethionyl-tRNA (R03940, EC 2.1.2.9). Catalysed by methionyl-tRNA formyltransferase: OCAR_7153, fmt (OCAR_7539).
10-Formyltetrahydrofolate <=> Tetrahydrofolate. 10-Formyltetrahydrofolate + 5'-Phosphoribosylglycinamide <=> Tetrahydrofolate + 5'-Phosphoribosyl-N-formylglycinamide (R04325, EC 2.1.2.2). Catalysed by phosphoribosylglycinamide formyltransferase 1: purN.
10-Formyltetrahydrofolate <=> Tetrahydrofolate. 10-Formyltetrahydrofolate + 1-(5'-Phosphoribosyl)-5-amino-4-imidazolecarboxamide <=> Tetrahydrofolate + 1-(5'-Phosphoribosyl)-5-formamido-4-imidazolecarboxamide (R04560, EC 2.1.2.3). Catalysed by phosphoribosylaminoimidazolecarboxamide formyltransferase / IMP cyclohydrolase: purH (OCAR_4337).
Folate => Tetrahydrofolate. Tetrahydrofolate + 2 NAD+ <=> Folate + 2 NADH + 2 H+ (R00937, EC 1.5.1.3). Catalysed by dihydrofolate reductase: folA, OCAR_6331.
Folate => Tetrahydrofolate. Tetrahydrofolate + 2 NADP+ <=> Folate + 2 NADPH + 2 H+ (R00940, EC 1.5.1.3). Catalysed by dihydrofolate reductase: folA, OCAR_6331.
Folate <=> Dihydrofolate. Dihydrofolate + NAD+ <=> Folate + NADH + H+ (R02235, EC 1.5.1.3). Catalysed by dihydrofolate reductase: folA, OCAR_6331.
Folate <=> Dihydrofolate. Dihydrofolate + NADP+ <=> Folate + NADPH + H+ (R02236, EC 1.5.1.3). Catalysed by dihydrofolate reductase: folA, OCAR_6331.

The pathway described above: One carbon pool by folate - Afipia carboxidovorans OM5 (Mississippi)
KEGG pathway oca00670
Class: Metabolism > Metabolism of cofactors and vitamins

## Modules complete in this genome
Glycine cleavage system (M00621)
